Phenylalanine metabolism in Bacteroidales bacterium UBA3742
Subsystem of 1950508.0 (lanl/friendlyNets), a genome-scale metabolic model of Bacteroidales bacterium UBA3742. It holds 3 reactions and 8 genes.
The model file names no subsystems; reactions are grouped by the subsystem or pathway that their identifiers have in BiGG, VMH, KEGG or MetaCyc, so a group may be only a fragment of its pathway.

1. acetaldehyde:NAD+ oxidoreductase (CoA-acetylating) (rxn00171_c0), EC 1.2.1.10
   Acetaldehyde + NAD + CoA <-> NADH + Acetyl-CoA + H+  (cytosol)
   Genes: MDA3821900.1 or MDA3821302.1 or MDA3823332.1 or MDA3824282.1 or MDA3824282.1

2. 4-hydroxy-2-oxopentanoate pyruvate-lyase (acetaldehyde-forming) (rxn00540_c0), EC 4.1.3.39
   Pyruvate + Acetaldehyde <-> 4-Hydroxy-2-oxovalerate  (cytosol)
   Genes: MDA3823452.1

3. L-Phenylalanine:2-oxoglutarate aminotransferase (rxn00493_c0), EC 2.6.1.1, 2.6.1.5, 2.6.1.57
   2-Oxoglutarate + L-Phenylalanine <-> L-Glutamate + Phenylpyruvate  (cytosol)
   Genes: MDA3823002.1 or MDA3822696.1 or MDA3823045.1